One subsystem of BF_RA_Cellulose (itsamit/BovineGut), a genome-scale metabolic model of an organism or community that the file does not name: 30 reactions and 30 genes.
The model file names no subsystems; reactions are grouped by the subsystem or pathway that their identifiers have in BiGG, VMH, KEGG or MetaCyc, so a group may be only a fragment of its pathway.

1. N-Ribosylnicotinamide:orthophosphate ribosyltransferase, EC 2.4.2.1
   N-Ribosylnicotinamide + Phosphate <-> H+ + Nicotinamide + Ribose 1-phosphate  (c0ra)
   Genes: fig|6666666.1104744.peg.3000

2. nicotinamide D ribonucleotide diphosphate phospho alpha D ribosyltransferase, EC 2.4.2.12
   PPi + Nicotinamide ribonucleotide <-> Nicotinamide + PRPP  (c0ra)
   Genes: fig|6666666.1104744.peg.2850

3. Nicotinate nucleotide pyrophosphate phosphoribosyltransferase carboxylating, EC 2.4.2.19
   H+ + PRPP + Quinolinate -> Nicotinate ribonucleotide + CO2 + PPi  (c0ra)
   Genes: fig|6666666.1104744.peg.3375

4. ATP:nicotinamide-nucleotide adenylyltransferase, EC 2.7.7.1, 2.7.7.18
   ATP + Nicotinate ribonucleotide <-> Deamido-NAD + PPi  (c0ra)
   Genes: fig|6666666.1104744.peg.3345 or fig|6666666.1104744.peg.3345

5. deamido NAD plus ammonia ligase AMP forming, EC 6.3.1.5, 6.3.5.1
   ATP + NH3 + Deamido-NAD -> NAD + PPi + AMP + 2 H+  (c0ra)
   Genes: fig|6666666.1104744.peg.1781

6. Nicotinate D ribonucleotide diphosphate phosphoribosyltransferase, EC 2.4.2.11
   PPi + Nicotinate ribonucleotide <-> PRPP + Niacin  (c0ra)
   Genes: fig|6666666.1104744.peg.3126

7. Nicotinate D-ribonucleoside:orthophosphate ribosyltransferase, EC 2.4.2.1
   Nicotinate D-ribonucleoside + Phosphate <-> H+ + Niacin + Ribose 1-phosphate  (c0ra)
   Genes: fig|6666666.1104744.peg.3000

8. Nicotinamide amidohydrolase, EC 3.5.1.19, 3.5.1.4
   H2O + Nicotinamide -> Niacin + NH3  (c0ra)
   Genes: fig|6666666.1104744.peg.2848

9. NADPH:NAD+ oxidoreductase (B-specific), EC 1.6.1.1, 1.6.1.2, 1.6.1.3
   NAD + NADPH <-> NADH + NADP  (c0ra)
   Genes: fig|6666666.1104744.peg.1094 or fig|6666666.1104744.peg.1393

10. ATP:N-ribosylnicotinamide 5'-phosphotransferase, EC 2.7.1.22
   ATP + N-Ribosylnicotinamide <-> ADP + H+ + Nicotinamide ribonucleotide  (c0ra)
   Genes: fig|6666666.1104744.peg.3266

11. ATP:nicotinamide-nucleotide adenylyltransferase, EC 2.7.7.1, 2.7.7.18
   ATP + Nicotinamide ribonucleotide <-> NAD + PPi  (c0ra)
   Genes: fig|6666666.1104744.peg.3345

12. ATP:NAD+ 2'-phosphotransferase, EC 2.7.1.23
   ATP + NAD <-> NADP + ADP + H+  (c0ra)
   Genes: fig|6666666.1104744.peg.2123

13. L aspartate oxygen oxidoreductase, EC 1.4.3.16
   O2 + L-Aspartate -> H2O2 + H+ + Iminoaspartate  (c0ra)
   Genes: fig|6666666.1104744.peg.3374

14. glycerone phosphate iminosuccinate alkyltransferase cyclizing, EC 2.5.1.72
   Glycerone-phosphate + Iminoaspartate -> Quinolinate + 2 H2O + Phosphate  (c0ra)
   Genes: fig|6666666.1104744.peg.488

15. ATP:NAD+ 2'-phosphotransferase, EC 2.7.1.23
   ATP + NAD <-> NADP + ADP + H+  (c0bf)
   Genes: fig|6666666.1032887.peg.3366

16. 2,6-dihydroxypseudooxynicotinehydrolase, EC 3.7.1.-, 3.7.1.19
   2,6-Dihydroxypseudooxynicotine + H2O <-> 2,6-Dihydroxypyridine + 4-Methylaminobutyrate + H+  (c0bf)
   Genes: fig|6666666.1032887.peg.2174

17. L aspartate oxygen oxidoreductase, EC 1.4.3.16
   L-Aspartate + O2 -> H+ + Iminoaspartate + H2O2  (c0bf)
   Genes: fig|6666666.1032887.peg.3538

18. glycerone phosphate iminosuccinate alkyltransferase cyclizing, EC 2.5.1.72
   Glycerone-phosphate + Iminoaspartate -> Quinolinate + 2 H2O + Phosphate  (c0bf)
   Genes: fig|6666666.1032887.peg.3537

19. Nicotinate nucleotide pyrophosphate phosphoribosyltransferase carboxylating, EC 2.4.2.19
   H+ + PRPP + Quinolinate -> CO2 + PPi + Nicotinate ribonucleotide  (c0bf)
   Genes: fig|6666666.1032887.peg.3539 or fig|6666666.1032887.peg.1774

20. Nicotinate D-ribonucleotide phosphohydrolase, EC 3.1.3.5
   Nicotinate ribonucleotide + H2O -> Nicotinate D-ribonucleoside + Phosphate  (c0bf)
   Genes: fig|6666666.1032887.peg.3433 or fig|6666666.1032887.peg.3974

21. Nicotinate D-ribonucleoside:orthophosphate ribosyltransferase, EC 2.4.2.1
   Phosphate + Nicotinate D-ribonucleoside <-> H+ + Niacin + Ribose 1-phosphate  (c0bf)
   Genes: fig|6666666.1032887.peg.1067 or fig|6666666.1032887.peg.4025

22. Nicotinate D ribonucleotide diphosphate phosphoribosyltransferase, EC 2.4.2.11
   PPi + Nicotinate ribonucleotide <-> PRPP + Niacin  (c0bf)
   Genes: fig|6666666.1032887.peg.435

23. N-Ribosylnicotinamide:orthophosphate ribosyltransferase, EC 2.4.2.1
   Phosphate + N-Ribosylnicotinamide <-> H+ + Nicotinamide + Ribose 1-phosphate  (c0bf)
   Genes: fig|6666666.1032887.peg.1067 or fig|6666666.1032887.peg.4025

24. Nicotinamide amidohydrolase, EC 3.5.1.19, 3.5.1.4
   Nicotinamide + H2O -> Niacin + NH3  (c0bf)
   Genes: fig|6666666.1032887.peg.434

25. ATP:nicotinamide-nucleotide adenylyltransferase, EC 2.7.7.1, 2.7.7.18
   ATP + Nicotinate ribonucleotide <-> PPi + Deamido-NAD  (c0bf)
   Genes: fig|6666666.1032887.peg.2305 or fig|6666666.1032887.peg.2305

26. Deamido-NAD+:L-glutamine amido-ligase (AMP-forming), EC 6.3.5.1
   Deamido-NAD + H2O + ATP + L-Glutamine -> NAD + PPi + AMP + L-Glutamate + 2 H+  (c0bf)
   Genes: fig|6666666.1032887.peg.792

27. deamido NAD plus ammonia ligase AMP forming, EC 6.3.1.5, 6.3.5.1
   ATP + NH3 + Deamido-NAD -> NAD + PPi + AMP + 2 H+  (c0bf)
   Genes: fig|6666666.1032887.peg.792 or fig|6666666.1032887.peg.436

28. Nicotinamide ribonucleotide phosphohydrolase, EC 3.1.3.5
   H2O + Nicotinamide ribonucleotide -> N-Ribosylnicotinamide + Phosphate  (c0bf)
   Genes: fig|6666666.1032887.peg.3433 or fig|6666666.1032887.peg.3974

29. ATP:N-ribosylnicotinamide 5'-phosphotransferase, EC 2.7.1.22
   ATP + N-Ribosylnicotinamide <-> ADP + H+ + Nicotinamide ribonucleotide  (c0bf)
   Genes: fig|6666666.1032887.peg.2291 or fig|6666666.1032887.peg.3353

30. ATP:nicotinamide-nucleotide adenylyltransferase, EC 2.7.7.1, 2.7.7.18
   ATP + Nicotinamide ribonucleotide <-> NAD + PPi  (c0bf)
   Genes: fig|6666666.1032887.peg.2291 or fig|6666666.1032887.peg.2305

Genes: fig|6666666.1104744.peg.488, fig|6666666.1104744.peg.3375, fig|6666666.1104744.peg.2850, fig|6666666.1104744.peg.2848, fig|6666666.1104744.peg.3345, fig|6666666.1104744.peg.3000, fig|6666666.1104744.peg.1094, fig|6666666.1104744.peg.1393, fig|6666666.1104744.peg.3126, fig|6666666.1104744.peg.3266, fig|6666666.1104744.peg.2123, fig|6666666.1104744.peg.3374, fig|6666666.1104744.peg.1781, fig|6666666.1032887.peg.3537, fig|6666666.1032887.peg.3433, fig|6666666.1032887.peg.3974, fig|6666666.1032887.peg.792, fig|6666666.1032887.peg.3539, fig|6666666.1032887.peg.1774, fig|6666666.1032887.peg.434, fig|6666666.1032887.peg.2305, fig|6666666.1032887.peg.1067, fig|6666666.1032887.peg.4025, fig|6666666.1032887.peg.2291, fig|6666666.1032887.peg.435, fig|6666666.1032887.peg.3353, fig|6666666.1032887.peg.3366, fig|6666666.1032887.peg.2174, fig|6666666.1032887.peg.3538, fig|6666666.1032887.peg.436

Subsystem: Nicotinate and nicotinamide metabolism